Glycerolipid metabolism in an organism or community that the file does not name
Subsystem of ST32123_grampos_2022gapclosed (jeremymchacon/comets_protocols), a genome-scale metabolic model of an organism or community that the file does not name. It holds 3 reactions and 6 genes.
The model file names no subsystems; reactions are grouped by the subsystem or pathway that their identifiers have in BiGG, VMH, KEGG or MetaCyc, so a group may be only a fragment of its pathway.

- D-Glyceraldehyde + H+ + Nicotinamide adenine dinucleotide phosphate - reduced -> Glycerol + Nicotinamide adenine dinucleotide phosphate in the cytosol. Alcohol dehydrogenase  glycerol  NADP (EC 1.1.1.72), encoded by G_ST2782294307 or ST2782295055.
- ATP + Dihydroxyacetone -> ADP + Dihydroxyacetone phosphate + H+ in the cytosol. Dihydroxyacetone kinase (EC 2.7.1.29), encoded by ST2782288289.
- D-Glyceraldehyde + H2O + Nicotinamide adenine dinucleotide -> (R)-Glycerate + 2 H+ + Nicotinamide adenine dinucleotide - reduced in the cytosol. D-Glyceraldehyde dehydrogenase (EC 1.2.1.3), encoded by G_ST2782291417 or ST2782291924 or ST2782293989.

Genes: G_ST2782294307, ST2782295055, ST2782288289, G_ST2782291417, ST2782291924, ST2782293989